Cardiolipin Biosynthesis CL(10:0/18:0/i-18:0/22:0) (SMP0178691)

Organism: Homo sapiens
Category: Metabolite Pathway / Metabolic

Metabolites:
CDP-DG(10:0/18:0); Coenzyme A; Cytidine monophosphate; Cytidine triphosphate; Decanoyl-CoA; Dihydroxyacetone phosphate; Glycerol 3-phosphate; Hydrogen Ion; LysoPA(10:0/0:0); NAD; NADH; PA(10:0/18:0); PG(16:0/16:0); PGP(10:0/18:0); Phosphate; Pyrophosphate; Stearoyl-CoA; Water

Summary:
Cardiolipin (CL) is an important component of the inner mitochondrial membrane where it constitutes about 20% of the total lipid composition. It is essential for the optimal function of numerous enzymes that are involved in mitochondrial energy metabolism (Wikipedia). Cardiolipin biosynthesis occurs mainly in the mitochondria, but there also exists an alternative synthesis route for CDP-diacylglycerol that takes place in the endoplasmic reticulum. This second route may supplement this pathway. All membrane-localized enzymes are coloured dark green in the image. First, dihydroxyacetone phosphate (or glycerone phosphate) from glycolysis is used by the cytosolic enzyme glycerol-3-phosphate dehydrogenase [NAD(+)] to synthesize sn-glycerol 3-phosphate. Second, the mitochondrial outer membrane enzyme glycerol-3-phosphate acyltransferase esterifies an acyl-group to the sn-1 position of sn-glycerol 3-phosphate to form 1-acyl-sn-glycerol 3-phosphate (lysophosphatidic acid or LPA). Third, the enzyme 1-acyl-sn-glycerol-3-phosphate acyltransferase converts LPA into phosphatidic acid (PA or 1,2-diacyl-sn-glycerol 3-phosphate) by esterifying an acyl-group to the sn-2 position of the glycerol backbone. PA is then transferred to the inner mitochondrial membrane to continue cardiolipin synthesis. Fourth, magnesium-dependent phosphatidate cytidylyltransferase catalyzes the conversion of PA into CDP-diacylglycerol. Fifth, CDP-diacylglycerol--glycerol-3-phosphate 3-phosphatidyltransferase synthesizes phosphatidylglycerophosphate (PGP). Sixth, phosphatidylglycerophosphatase and protein-tyrosine phosphatase dephosphorylates PGP to form phosphatidylglycerol (PG). Last, cardiolipin synthase catalyzes the synthesis of cardiolipin by transferring a phosphatidyl group from a second CDP-diacylglycerol to PG. It requires a divalent metal cation cofactor.

References:
PMID 16678169, PMID 21173190, PMID 22409430, PMID 16460752, PMID 24549054, PMID 7772607, PMID 14702039, PMID 17974005